Others in Edwardsiella tarda DT
Subsystem of AGORA2 Edwardsiella tarda DT, a genome-scale metabolic model of Edwardsiella tarda DT, version 2.01. It holds 4 reactions and 6 genes.

1. Carnityl-CoA dehydratse (CRNCDH), EC 4.2.1.149
   L-Carnitinyl-CoA <-> crotonobetainyl-CoA + H2O  (cytosol)
   Genes: ETDT_RS00280 or caiD

2. NADPH protein-disulfide oxidoreductase (PRODTHLOX)
   NADP+ + Protein dithiol <-> H+ + NADPH + Protein disulfide  (cytosol)
   Genes: ETDT_RS15260

3. triphosphoribosyl-dephospho-CoA synthase (TPRDPCOAS)
   ATP + Dephospho-CoA + H+ <-> Adenine + 2-(5-triphosphoribosyl)-3-dephospho-CoA  (cytosol)
   Genes: ETDT_RS13870 or upp

4. Peptide-methionine thioredoxin-disulfide S-oxidoreductase (TRDOXOX)
   H2O + Peptide-L-methionine + Oxidized thioredoxin <-> Peptide-L-methionine (R)-S-oxide + Reduced thioredoxin  (cytosol)
   Genes: ETDT_RS09790